# Cardiolipin Biosynthesis CL(13:0/22:0/i-22:0/23:0) (PW197664)

Organism: Homo sapiens
Category: Metabolic

## Summary
Cardiolipin (CL) is an important component of the inner mitochondrial membrane where it constitutes about 20% of the total lipid composition. It is essential for the optimal function of numerous enzymes that are involved in mitochondrial energy metabolism (Wikipedia). Cardiolipin biosynthesis occurs mainly in the mitochondria, but there also exists an alternative synthesis route for CDP-diacylglycerol that takes place in the endoplasmic reticulum. This second route may supplement this pathway. All membrane-localized enzymes are coloured dark green in the image. First, dihydroxyacetone phosphate (or glycerone phosphate) from glycolysis is used by the cytosolic enzyme glycerol-3-phosphate dehydrogenase [NAD(+)] to synthesize sn-glycerol 3-phosphate. Second, the mitochondrial outer membrane enzyme glycerol-3-phosphate acyltransferase esterifies an acyl-group to the sn-1 position of sn-glycerol 3-phosphate to form 1-acyl-sn-glycerol 3-phosphate (lysophosphatidic acid or LPA). Third, the enzyme 1-acyl-sn-glycerol-3-phosphate acyltransferase converts LPA into phosphatidic acid (PA or 1,2-diacyl-sn-glycerol 3-phosphate) by esterifying an acyl-group to the sn-2 position of the glycerol backbone. PA is then transferred to the inner mitochondrial membrane to continue cardiolipin synthesis. Fourth, magnesium-dependent phosphatidate cytidylyltransferase catalyzes the conversion of PA into CDP-diacylglycerol. Fifth, CDP-diacylglycerol--glycerol-3-phosphate 3-phosphatidyltransferase synthesizes phosphatidylglycerophosphate (PGP). Sixth, phosphatidylglycerophosphatase and protein-tyrosine phosphatase dephosphorylates PGP to form phosphatidylglycerol (PG). Last, cardiolipin synthase catalyzes the synthesis of cardiolipin by transferring a phosphatidyl group from a second CDP-diacylglycerol to PG. It requires a divalent metal cation cofactor.

## References
PMID 16678169, PMID 21173190, PMID 22409430, PMID 18238778, PMID 16460752